One subsystem of AGORA2 Escherichia coli 3003, a genome-scale metabolic model of Escherichia coli 3003, version 2.01: 9 reactions and 12 genes.

- Fe2+ + Protoporphyrin -> 2 H+ + Protoheme in the cytosol. Ferrochelatase, Cytosol, encoded by EC3003_RS02655.
- Farnesyl diphosphate + H2O + Protoheme -> Heme O + Diphosphate in the cytosol. Heme O synthase (EC 2.5.1.-), encoded by EC3003_RS02425.
- L-Glutamate 1-semialdehyde <-> 5-Amino-4-oxopentanoate in the cytosol. glutamate-1-semialdehyde aminotransferase (EC 5.4.3.8), encoded by EC3003_RS01155.
- 2 5-Amino-4-oxopentanoate -> 2 H2O + H+ + Porphobilinogen in the cytosol. Porphobilinogen Synthase (EC 4.2.1.24), encoded by EC3003_RS02145 or WP_000444012.1.
- H2O + 4 Porphobilinogen -> Hydroxymethylbilane + 4 Ammonium in the cytosol. Hydroxymethylbilane Synthase (EC 2.5.1.61, 4.3.1.8), encoded by EC3003_RS19510.
- Hydroxymethylbilane -> H2O + Uroporphyrinogen III in the cytosol. Uroporphyrinogen-Iii Synthase (EC 4.2.1.75), encoded by (WP_000026076.1 or EC3003_RS19505) or (EC3003_RS02065 or WP_001275896.1).
- 4 H+ + Uroporphyrinogen III -> 4 CO2 + Coproporphyrinogen III in the cytosol. Uroporphyrinogen Decarboxylase (Uroporphyrinogen Iii) (EC 4.1.1.37), encoded by EC3003_RS20680.
- Coproporphyrinogen III + 2 H+ + O2 -> 2 CO2 + 2 H2O + Protoporphyrinogen IX in the cytosol. Coproporphyrinogen Oxidase (O2 Required) (EC 1.3.3.3), encoded by EC3003_RS12725.
- UroporphyrinogenI + 4 H+ -> 4 CO2 + Coproporphyrinogen I in the cytosol. uroporphyrinogen decarboxylase (uroporphyrinogen I) (EC 4.1.1.37), encoded by EC3003_RS20680.

Genes: EC3003_RS12725, EC3003_RS02655, EC3003_RS01155, EC3003_RS02425, EC3003_RS19510, EC3003_RS02145, WP_000444012.1, WP_000026076.1, EC3003_RS19505, EC3003_RS02065, WP_001275896.1, EC3003_RS20680

Subsystem: Heme synthesis